One subsystem of AGORA2 Enterococcus faecium UAA725, a genome-scale metabolic model of Enterococcus faecium UAA725, version 2.01: 7 reactions and 3 genes.

- Arabinotriose + 2 H2O -> 3 L-arabinose in the extracellular space. arabinotriose arabinosidase (EC 3.2.1.55), encoded by SKK_RS14760 or SKK_RS14785. MetaNetX MNXR80461.
- H2O + Melibiose -> D-Galactose + D-glucose in the cytosol. a-galactosidase (melibiose) (EC 3.2.1.22), encoded by SKK_RS07115. MetaNetX MNXR93706.
- H2O + Stachyose <-> D-Galactose + Raffinose in the cytosol. a-galactosidase (stachyose) (EC 3.2.1.22), encoded by SKK_RS07115. MetaNetX MNXR35877.
- H2O + Raffinose -> D-Galactose + Sucrose in the cytosol. Raffinose galactohydrolase (EC 3.2.1.22), encoded by SKK_RS07115. MetaNetX MNXR32322.
- 2 H2O + Kestose (2 fru, 1 glc inulin-type fructo-oligosaccharide) -> 2 D-Fructose + D-glucose in the extracellular space. Beta-2-1 fructan degradation, extracellular (EC 3.2.1.65), no gene assigned.
- 4 H2O + Kestopentaose (4 fru, 1 glc inulin-type fructo-oligosaccharide) -> 4 D-Fructose + D-glucose in the extracellular space. Beta-2-1 fructan degradation, extracellular (EC 3.2.1.65), no gene assigned.
- 3 H2O + Kestotetraose (3 fru, 1 glc inulin-type fructo-oligosaccharide) -> 3 D-Fructose + D-glucose in the extracellular space. Beta-2-1 fructan degradation, extracellular (EC 3.2.1.65), no gene assigned.

Genes: SKK_RS14760, SKK_RS14785, SKK_RS07115

Subsystem: Plant polysaccharide degradation